One subsystem of AGORA 1.03 Enterococcus avium ATCC 14025, a genome-scale metabolic model of Enterococcus avium ATCC 14025: 73 reactions and 33 genes.

- CMP + 2 H+ + Plasmenylethanolamine <=> 1-Alkenyl-2-acylglycerol + CDP-ethanolamine(1-) in the cytosol. R07384, encoded by g.29873.CDS.2684.
- N-Acetyl-beta-D-mannosaminyl-1,4-N-acetyl-D- glucosaminyldiphosphoundecaprenol + 45 CDPglycerol <=> 45 CMP + 45 H+ + Prenol-45n teichoic acid in the cytosol. CDP-glycerol polyglycerophosphate glycerophosphotransferase, encoded by g.29873.CDS.2498 and unknown gene.
- 45 D-alanine + 45 ATP + Prenol-45n teichoic acid => 45 AMP + 45 H2O + 45 Diphosphate + Prenol-45n teichoic acid-alanine substituted in the cytosol. D-alanine-polyphosphoribitol ligase, encoded by g.29873.CDS.2595 and g.29873.CDS.2876 and g.29873.CDS.2926 and g.29873.CDS.2601.
- Peptidoglycan polymer (n-1 subunits) + Prenol-45n teichoic acid-alanine substituted <=> glycerol teichoic acid (n=45), linked, D-ala substituted + Undecaprenyl phosphate in the cytosol. Teichoic acid D-alanine substituted export, encoded by (g.29873.CDS.2005 or g.29873.CDS.2867) and g.29873.CDS.1993.
- UDP-N-acetyl-alpha-D-glucosamine(2-) + Undecaprenyl phosphate => UMP + Undecaprenyl diphospho N-acetyl-glucosamine in the cytosol. UDP-N-acetylglucosamine:undecaprenylphosphate N-acetylglucosamine -1-phosphate transferase, encoded by g.29873.CDS.2801.
- H2O + 30 UDP-N-acetyl-D-galactosamine(2-) + 30 UDPglucose <=> minor teichoic acid (acetylgalactosamine glucose phosphate, n=30) + 30 UDP + 30 UMP in the cytosol. Minor teichoic acid synthesis (n=30), encoded by unknown gene.
- UDP-N-acetylmuramoyl-L-alanyl-gamma-D-glutamyl-L-lysyl-D-alanyl-D-alanine + Undecaprenyl phosphate => Undecaprenyl-diphospho-N-acetylmuramoyl-L-alanyl-gamma-D-glutamyl-L-lysyl-D-alanyl-D-alanine + UMP in the cytosol. phospho-N-acetylmuramoyl-pentapeptide-transferase (gamma-glutamate) (EC 2.7.8.13), encoded by g.29873.CDS.2684.
- Undecaprenyl-diphospho-N-acetylmuramoyl-L-alanyl-gamma-D-glutamyl-L-lysyl-D-alanyl-D-alanine + UDP-N-acetyl-alpha-D-glucosamine(2-) => H+ + Undecaprenyl-diphospho-N-acetylmuramoyl-(N-acetylglucosamine)-L-alanyl-gamma-D-glutamyl-L-lysyl-D-alanyl-D-alanine + UDP in the cytosol. UDP-N-acetylglucosamine-N-acetylmuramyl-(pentapeptide)pyrophosphoryl-undecaprenol N-acetylglucosamine transferase (EC 2.4.1.227), encoded by g.29873.CDS.2219.
- ATP + Ammonium + Undecaprenyl-diphospho-N-acetylmuramoyl-(N-acetylglucosamine)-L-alanyl-gamma-D-glutamyl-L-lysyl-D-alanyl-D-alanine => ADP + H+ + phosphate + Undecaprenyl-diphospho-N-acetylmuramoyl-(N-acetylglucosamine)-L-alanyl-D-isoglutaminyl-L-lysyl-D-alanyl-D-alanine in the cytosol. glutamine synthetase (uaaGgla) (EC 6.3.1.2, 6.3.5.-), encoded by g.29873.CDS.3626.
- Undecaprenyl phosphate + UDP-N-acetylmuramoyl-L-alanyl-D-glutamyl-meso-2,6-diaminopimeloyl-D-alanyl-D-alanine => Undecaprenyl-diphospho-N-acetylmuramoyl-L-alanyl-D-glutamyl-meso-2,6-diaminopimeloyl-D-alanyl-D-alanine + UMP in the cytosol. phospho-N-acetylmuramoyl-pentapeptide-transferase (meso-2,6-diaminopimelate) (EC 2.7.8.13), encoded by g.29873.CDS.2684.
- UDP-N-acetyl-alpha-D-glucosamine(2-) + Undecaprenyl-diphospho-N-acetylmuramoyl-L-alanyl-D-glutamyl-meso-2,6-diaminopimeloyl-D-alanyl-D-alanine => H+ + Undecaprenyl-diphospho-N-acetylmuramoyl-(N-acetylglucosamine)-L-ala-D-glu-meso-2,6-diaminopimeloyl-D-ala-D-ala + UDP in the cytosol. UDP-N-acetylglucosamine-N-acetylmuramyl-(pentapeptide)pyrophosphoryl-undecaprenol N-acetylglucosamine transferase (EC 2.4.1.227), encoded by g.29873.CDS.2219.
- ATP + Ammonium + Undecaprenyl-diphospho-N-acetylmuramoyl-(N-acetylglucosamine)-L-ala-D-glu-meso-2,6-diaminopimeloyl-D-ala-D-ala => ADP + H+ + phosphate + Undecaprenyl-diphospho-N-acetylmuramoyl-(N-acetylglucosamine)-L-alanyl-D-glutaminyl-meso-2,6-diaminopimeloyl-D-alanyl-D-alanine in the cytosol. glutamine synthetase (uaagmda) (EC 6.3.1.2), encoded by g.29873.CDS.3626.
- Peptidoglycan polymer (n-1 subunits) + H+ + Undecaprenyl-diphospho-N-acetylmuramoyl-(N-acetylglucosamine)-L-ala-D-glu-meso-2,6-diaminopimeloyl-D-ala-D-ala => Peptidoglycan polymer (n subunits) + CO2 + Undecaprenyl diphosphate in the cytosol. Peptidoglycan subunit synthesis, encoded by g.29873.CDS.3913 or g.29873.CDS.1256 or g.29873.CDS.2892 or g.29873.CDS.3756.
- H2O + Undecaprenyl diphosphate => H+ + phosphate + Undecaprenyl phosphate in the cytosol. undecaprenyl-diphosphatase, encoded by g.29873.CDS.3791.
- Peptidoglycan polymer (n-1 subunits) + Prenol-45n teichoic acid-glucose substituted <=> glycerol teichoic acid (n=45), linked, glucose substituted + Undecaprenyl phosphate in the cytosol. Teichoic acid glucose substituted export, encoded by g.29873.CDS.1993 and (g.29873.CDS.2005 or g.29873.CDS.2867).
- Peptidoglycan polymer (n-1 subunits) + Prenol-45n teichoic acid <=> glycerol teichoic acid (n=45), linked, unsubstituted + Undecaprenyl phosphate in the cytosol. Teichoic acid unsubstituted export, encoded by g.29873.CDS.1993 and (g.29873.CDS.2867 or g.29873.CDS.2005).
- Prenol-45n teichoic acid + 45 UDPglucose <=> 45 H+ + Prenol-45n teichoic acid-glucose substituted + 45 UDP in the cytosol. Polyglycerol-phosphate alpha-glucosyltransferase, encoded by g.29873.CDS.1302.
- Ethanolamine => acetaldehyde + Ammonium in the cytosol. Ethanolamine ammonia-lyase (EC 4.3.1.7), encoded by g.29873.CDS.3724 or g.29873.CDS.3301 or g.29873.CDS.3547.
- Ethanolamine + phosphate => (2-Aminoethyl)phosphonate + Hydrogen peroxide in the cytosol. Ethanolamine phosphorylase, encoded by g.29873.CDS.3173.
- Acetyl-CoA + D-Glucosamine 1-phosphate => N-Acetyl-D-glucosamine 1-phosphate + CoA + H+ in the cytosol. glucosamine-1-phosphate N-acetyltransferase (EC 2.3.1.157, 2.3.1.4), encoded by 1140002.3.peg.1497.
- ATP + Ammonium + Undecaprenyl-diphospho-N-acetylmuramoyl-(N-acetylglucosamine)-L-alanyl-D-glutamyl-L-lysyl-D-alanyl-D-alanine => ADP + H+ + phosphate + Undecaprenyl-diphospho-N-acetylmuramoyl-(N-acetylglucosamine)-L-alanyl-D-glutaminyl-L-lysyl-D-alanyl-D-alanine in the cytosol. glutamine synthetase (uaaAgld) (EC 6.3.1.2), encoded by g.29873.CDS.3626.
- Glycerol 3-phosphate + fa6coa,Iso-C16:0 CoA Isohexadecanoyl-CoA <=> 1-hexadecanoyl-sn-glycerol 3-phosphate + CoA in the cytosol. Hexadecanoyl(palmitoyl)-glycerol-3-phosphate O-acyltransferase, encoded by g.29873.CDS.902 and g.29873.CDS.4138.
- 1,2-Diisoheptadecanoyl-sn-glycerol + UDPglucose <=> H+ + Monoglucosyl-1,2 diisoheptadecanoylglycerol + UDP in the cytosol. isoheptadecanoyl-UDP-glucosyltransferase (monoglucosyl), encoded by unknown gene.
- Monoglucosyl-1,2 diisoheptadecanoylglycerol + UDPglucose <=> Diglucosyl-1,2 diisoheptadecanoylglycerol + H+ + UDP in the cytosol. isoheptadecanoyl-UDP-glucosyltransferase (diglucosyl), encoded by unknown gene.
- 24 CDPglycerol + Diglucosyl-1,2 diisoheptadecanoylglycerol <=> 24 CMP + 24 H+ + Isoheptadecanoyllipoteichoic acid (n=24), linked, unsubstituted in the cytosol. isoheptadecanoyl-lipoteichoic acid synthesis (n=24), linked, unsubstituted, encoded by g.29873.CDS.2498.
- Isoheptadecanoyllipoteichoic acid (n=24), linked, unsubstituted + 24 UDPglucose <=> 24 H+ + Isoheptadecanoyllipoteichoic acid (n=24), linked, glucose substituted + 24 UDP in the cytosol. Isoheptadecanoyl-lipoteichoic acid synthesis n=24 linked glucose substituted, encoded by g.29873.CDS.1302.
- 24 D-alanine + 24 ATP + Isoheptadecanoyllipoteichoic acid (n=24), linked, unsubstituted => 24 AMP + 24 H2O + Isoheptadecanoyllipoteichoic acid (n=24), linked, D-alanine substituted + 24 Diphosphate in the cytosol. Isoheptadecanoyl-lipoteichoic acid synthesis n=24 unlinked D-alanine substituted, encoded by g.29873.CDS.2595.
- Isoheptadecanoyllipoteichoic acid (n=24), linked, unsubstituted + 24 UDP-N-acetyl-alpha-D-glucosamine(2-) <=> 24 H+ + Isoheptadecanoyllipoteichoic acid (n=24), linked, N-acetyl-D-glucosamine + 24 UDP in the cytosol. isoheptadecanoyl-lipoteichoic acid synthesis (n=24), linked, N-acetylglucosamine substituted, encoded by g.29873.CDS.2801.
- D-Glucosamine 1-phosphate <=> D-Glucosamine 6-phosphate in the cytosol. phosphoglucosamine mutase (EC 5.4.2.10), encoded by 1140002.3.peg.3371 or 1140002.3.peg.4500.
- Glycerol 3-phosphate + Stearoyl-CoA (n-C18:0CoA) => 1-octadecanoyl-sn-glycerol 3-phosphate + CoA in the cytosol. Stearoyl-glycerol-3-phosphate O-acyltransferase, encoded by g.29873.CDS.902 and g.29873.CDS.4138.
- 1,2-Diacyl-sn-glycerol (dioctadecanoyl, n-C18:0) + UDPglucose => H+ + Monoglucosyl-1,2 distearoylglycerol + UDP in the cytosol. Stearoyl-UDP-glucosyltransferase monoglucosyl, encoded by unknown gene.
- Monoglucosyl-1,2 distearoylglycerol + UDPglucose => Diglucosyl-1,2 distearoylglycerol + H+ + UDP in the cytosol. Stearoyl-UDP-glucosyltransferase diglucosyl, encoded by unknown gene.
- 24 CDPglycerol + Diglucosyl-1,2 distearoylglycerol <=> 24 CMP + 24 H+ + Stearoyllipoteichoic acid (n=24), linked, unsubstituted in the cytosol. stearoyl-lipoteichoic acid synthesis (n=24), linked, unsubstituted, encoded by g.29873.CDS.2498.
- Stearoyllipoteichoic acid (n=24), linked, unsubstituted + 24 UDPglucose <=> 24 H+ + Stearoyllipoteichoic acid (n=24), linked, glucose substituted + 24 UDP in the cytosol. Stearoyl-lipoteichoic acsd synthesis n=24 linked glucose substituted, encoded by g.29873.CDS.1302.
- 24 D-alanine + 24 ATP + Stearoyllipoteichoic acid (n=24), linked, unsubstituted => 24 AMP + 24 H2O + 24 Diphosphate + Stearoyllipoteichoic acid (n=24), linked, D-alanine substituted in the cytosol. Stearoyl-lipoteichoic acid synthesis n=24 unlinked D-alanine substituted, encoded by g.29873.CDS.2595.
- Stearoyllipoteichoic acid (n=24), linked, unsubstituted + 24 UDP-N-acetyl-alpha-D-glucosamine(2-) <=> 24 H+ + Stearoyllipoteichoic acid (n=24), linked, N-acetyl-D-glucosamine + 24 UDP in the cytosol. stearoyl-lipoteichoic acid synthesis (n=24), linked, N-acetylglucosamine substituted, encoded by g.29873.CDS.2801.
- Glycerol 3-phosphate + Tetradecanoyl-CoA (n-C14:0CoA) <=> 1-tetradecanoyl-sn-glycerol 3-phosphate + CoA in the cytosol. Tetradecanoyl-CoA(myristoyl)-glycerol-3-phosphate O-acyltransferase, encoded by g.29873.CDS.4138 and g.29873.CDS.902.
- dTDP-4-dehydro-6-deoxy-alpha-D-glucose(2-) => dTDP-4-dehydro-6-deoxy-L-mannose(2-) in the cytosol. DTDP-4-Dehydrorhamnose 3, 5-Epimerase (EC 5.1.3.13), encoded by g.29873.CDS.2443.
- 24 CDPglycerol + Diglucosyl-1,2 dimyristoylglycerol <=> 24 CMP + 24 H+ + Myristoyllipoteichoic acid (n=24), linked, unsubstituted in the cytosol. myristoyl-lipoteichoic acid synthesis (n=24), linked, unsubstituted, encoded by g.29873.CDS.2498.
- Myristoyllipoteichoic acid (n=24), linked, unsubstituted + 24 UDPglucose <=> 24 H+ + Myristoyllipoteichoic acid (n=24), linked, glucose substituted + 24 UDP in the cytosol. Myristoyl-lipoteichoic acid synthesis n=24 linked glucose substituted, encoded by g.29873.CDS.1302.
- 24 D-alanine + 24 ATP + Myristoyllipoteichoic acid (n=24), linked, unsubstituted => 24 AMP + 24 H2O + Myristoyllipoteichoic acid (n=24), linked, D-alanine substituted + 24 Diphosphate in the cytosol. Myristoyl-lipoteichoic acid synthesis n=24 unlinked D-alanine substituted, encoded by g.29873.CDS.2595.
- Myristoyllipoteichoic acid (n=24), linked, unsubstituted + 24 UDP-N-acetyl-alpha-D-glucosamine(2-) <=> 24 H+ + Myristoyllipoteichoic acid (n=24), linked, N-acetyl-D-glucosamine + 24 UDP in the cytosol. myristoyl-lipoteichoic acid synthesis (n=24), linked, N-acetylglucosamine substituted, encoded by g.29873.CDS.2801.
- 24 CDPglycerol + Diglucosyl-1,2 dipalmitoylglycerol <=> 24 CMP + 24 H+ + Palmitoyllipoteichoic acid (n=24), linked, unsubstituted in the cytosol. palmitoyl-lipoteichoic acid synthesis (n=24), linked, unsubstituted, encoded by g.29873.CDS.2498.
- Palmitoyllipoteichoic acid (n=24), linked, unsubstituted + 24 UDPglucose <=> 24 H+ + Palmitoyllipoteichoic acid (n=24), linked, glucose substituted + 24 UDP in the cytosol. Palmitoyl-lipoteichoic acid synthesis n=24 linked glucose substituted, encoded by g.29873.CDS.1302.
- 24 D-alanine + 24 ATP + Palmitoyllipoteichoic acid (n=24), linked, unsubstituted => 24 AMP + 24 H2O + Palmitoyllipoteichoic acid (n=24), linked, D-alanine substituted + 24 Diphosphate in the cytosol. Palmitoyl-lipoteichoic acid synthesis n=24 unlinked D-alanine substituted, encoded by g.29873.CDS.2595.
- Palmitoyllipoteichoic acid (n=24), linked, unsubstituted + 24 UDP-N-acetyl-alpha-D-glucosamine(2-) <=> 24 H+ + Palmitoyllipoteichoic acid (n=24), linked, N-acetyl-D-glucosamine + 24 UDP in the cytosol. palmitoyl-lipoteichoic acid synthesis (n=24), linked, N-acetylglucosamine substituted, encoded by g.29873.CDS.2801.
- 24 CDPglycerol + Diglucosyl-1,2 dianteisopentadecanoylglycerol <=> Anteisopentadecanoyllipoteichoic acid (n=24), linked, unsubstituted + 24 CMP + 24 H+ in the cytosol. anteisopentadecanoyl-lipoteichoic acid synthesis (n=24), linked, unsubstituted, encoded by g.29873.CDS.2498.
- Anteisopentadecanoyllipoteichoic acid (n=24), linked, unsubstituted + 24 UDPglucose <=> Anteisopentadecanoyllipoteichoic acid (n=24), linked, glucose substituted + 24 H+ + 24 UDP in the cytosol. Anteisopentadecanoyl-lipoteichoic acid synthesis n=24 linked glucose substituted, encoded by g.29873.CDS.1302.
- Anteisopentadecanoyllipoteichoic acid (n=24), linked, unsubstituted + 24 D-alanine + 24 ATP => Anteisopentadecanoyllipoteichoic acid (n=24), linked, D-alanine substituted + 24 AMP + 24 H2O + 24 Diphosphate in the cytosol. Anteisopentadecanoyl-lipoteichoic acid synthesis n=24 unlinked D-alanine substituted, encoded by g.29873.CDS.2595.
- Anteisopentadecanoyllipoteichoic acid (n=24), linked, unsubstituted + 24 UDP-N-acetyl-alpha-D-glucosamine(2-) <=> Anteisopentadecanoyllipoteichoic acid (n=24), linked, N-acetyl-D-glucosamine + 24 H+ + 24 UDP in the cytosol. anteisopentadecanoyl-lipoteichoic acid synthesis (n=24), linked, N-acetylglucosamine substituted, encoded by g.29873.CDS.2801.
- 24 CDPglycerol + Diglucosyl-1,2 dianteisoheptadecanoylglycerol <=> Anteisoheptadecanoyllipoteichoic acid (n=24), linked, unsubstituted + 24 CMP + 24 H+ in the cytosol. anteisoheptadecanoyl-lipoteichoic acid synthesis (n=24), linked, unsubstituted, encoded by g.29873.CDS.2498.
- Anteisoheptadecanoyllipoteichoic acid (n=24), linked, unsubstituted + 24 UDPglucose <=> Anteisoheptadecanoyllipoteichoic acid (n=24), linked, glucose substituted + 24 H+ + 24 UDP in the cytosol. Anteisoheptadecanoyl-lipoteichoic acid synthesis n=24 linked glucose substituted, encoded by g.29873.CDS.1302.
- Anteisoheptadecanoyllipoteichoic acid (n=24), linked, unsubstituted + 24 D-alanine + 24 ATP => Anteisoheptadecanoyllipoteichoic acid (n=24), linked, D-alanine substituted + 24 AMP + 24 H2O + 24 Diphosphate in the cytosol. Anteisoheptadecanoyl-lipoteichoic acid synthesis n=24 unlinked D-alanine substituted, encoded by g.29873.CDS.2595.
- Anteisoheptadecanoyllipoteichoic acid (n=24), linked, unsubstituted + 24 UDP-N-acetyl-alpha-D-glucosamine(2-) <=> Anteisoheptadecanoyllipoteichoic acid (n=24), linked, N-acetyl-D-glucosamine + 24 H+ + 24 UDP in the cytosol. anteisoheptadecanoyl-lipoteichoic acid synthesis (n=24), linked, N-acetylglucosamine substituted, encoded by g.29873.CDS.2801.
- 24 CDPglycerol + Diglucosyl-1,2 diisotetradecanoylglycerol <=> 24 CMP + 24 H+ + Isotetradecanoyllipoteichoic acid (n=24), linked, unsubstituted in the cytosol. isotetradecanoyl-lipoteichoic acid synthesis (n=24), linked, unsubstituted, encoded by g.29873.CDS.2498.
- Isotetradecanoyllipoteichoic acid (n=24), linked, unsubstituted + 24 UDPglucose <=> 24 H+ + Isotetradecanoyllipoteichoic acid (n=24), linked, glucose substituted + 24 UDP in the cytosol. Isotetradecanoyl-lipoteichoic acid synthesis n=24 linked glucose substituted, encoded by g.29873.CDS.1302.
- 24 D-alanine + 24 ATP + Isotetradecanoyllipoteichoic acid (n=24), linked, unsubstituted => 24 AMP + 24 H2O + Isotetradecanoyllipoteichoic acid (n=24), linked, D-alanine substituted + 24 Diphosphate in the cytosol. Isotetradecanoyl-lipoteichoic acid synthesis n=24 unlinked D-alanine substituted, encoded by g.29873.CDS.2595.
- Isotetradecanoyllipoteichoic acid (n=24), linked, unsubstituted + 24 UDP-N-acetyl-alpha-D-glucosamine(2-) <=> 24 H+ + Isotetradecanoyllipoteichoic acid (n=24), linked, N-acetyl-D-glucosamine + 24 UDP in the cytosol. isotetradecanoyl-lipoteichoic acid synthesis (n=24), linked, N-acetylglucosamine substituted, encoded by g.29873.CDS.2801.
- 24 CDPglycerol + Diglucosyl-1,2 diisopentadecanoylglycerol <=> 24 CMP + 24 H+ + Isopentadecanoyllipoteichoic acid (n=24), linked, unsubstituted in the cytosol. isopentadecanoyl-lipoteichoic acid synthesis (n=24), linked, unsubstituted, encoded by g.29873.CDS.2498.
- Isopentadecanoyllipoteichoic acid (n=24), linked, unsubstituted + 24 UDPglucose <=> 24 H+ + Isopentadecanoyllipoteichoic acid (n=24), linked, glucose substituted + 24 UDP in the cytosol. Isopentadecanoyl-lipoteichoic acid synthesis n=24 linked glucose substituted, encoded by g.29873.CDS.1302.
- 24 D-alanine + 24 ATP + Isopentadecanoyllipoteichoic acid (n=24), linked, unsubstituted => 24 AMP + 24 H2O + Isopentadecanoyllipoteichoic acid (n=24), linked, D-alanine substituted + 24 Diphosphate in the cytosol. Isopentadecanoyl-lipoteichoic acid synthesis n=24 unlinked D-alanine substituted, encoded by g.29873.CDS.2595.
- Isopentadecanoyllipoteichoic acid (n=24), linked, unsubstituted + 24 UDP-N-acetyl-alpha-D-glucosamine(2-) <=> 24 H+ + Isopentadecanoyllipoteichoic acid (n=24), linked, N-acetyl-D-glucosamine + 24 UDP in the cytosol. isopentadecanoyl-lipoteichoic acid synthesis (n=24), linked, N-acetylglucosamine substituted, encoded by g.29873.CDS.2801.
- 24 CDPglycerol + Diglucosyl-1,2 diisohexadecanoylglycerol <=> 24 CMP + 24 H+ + Isohexadecanoyllipoteichoic acid (n=24), linked, unsubstituted in the cytosol. isohexadecanoyl-lipoteichoic acid synthesis (n=24), linked, unsubstituted, encoded by g.29873.CDS.2498.
- Isohexadecanoyllipoteichoic acid (n=24), linked, unsubstituted + 24 UDPglucose <=> 24 H+ + Isohexadecanoyllipoteichoic acid (n=24), linked, glucose substituted + 24 UDP in the cytosol. Isohexadecanoyl-lipoteichoic acid synthesis n=24 linked glucose substituted, encoded by g.29873.CDS.1302.
- 24 D-alanine + 24 ATP + Isohexadecanoyllipoteichoic acid (n=24), linked, unsubstituted => 24 AMP + 24 H2O + Isohexadecanoyllipoteichoic acid (n=24), linked, D-alanine substituted + 24 Diphosphate in the cytosol. Isohexadecanoyl-lipoteichoic acid synthesis n=24 unlinked D-alanine substituted, encoded by g.29873.CDS.2595.
- Isohexadecanoyllipoteichoic acid (n=24), linked, unsubstituted + 24 UDP-N-acetyl-alpha-D-glucosamine(2-) <=> 24 H+ + Isohexadecanoyllipoteichoic acid (n=24), linked, N-acetyl-D-glucosamine + 24 UDP in the cytosol. isohexadecanoyl-lipoteichoic acid synthesis (n=24), linked, N-acetylglucosamine substituted, encoded by g.29873.CDS.2801.
- H+ + NADPH + UDP-N-acetyl-3-O-(1-carboxyvinyl)-D-glucosamine => NADP+ + UDP-N-acetylmuramate in the cytosol. UDP-N-acetylenolpyruvoylglucosamine reductase (EC 1.3.1.98), encoded by g.29873.CDS.3723.
- L-alanine + ATP + UDP-N-acetylmuramate => ADP + H+ + phosphate + UDP-N-acetylmuramoyl-L-alanine in the cytosol. UDP-N-acetylmuramoyl-L-alanine synthetase (EC 6.3.2.8), encoded by g.29873.CDS.3569.
- ATP + D-Glutamate + UDP-N-acetylmuramoyl-L-alanine => ADP + H+ + phosphate + UDP-N-acetylmuramoyl-L-alanyl-D-glutamate in the cytosol. UDP-N-acetylmuramoyl-L-alanyl-D-glutamate synthetase (EC 6.3.2.9), encoded by g.29873.CDS.2365.
- meso-2,6-Diaminoheptanedioate + ATP + UDP-N-acetylmuramoyl-L-alanyl-D-glutamate => ADP + H+ + phosphate + UDP-N-acetylmuramoyl-L-alanyl-D-gamma-glutamyl-meso-2,6-diaminopimelate in the cytosol. UDP-N-acetylmuramoyl-L-alanyl-D-glutamyl-meso-2,6-diaminopimelate synthetase (EC 6.3.2.13), encoded by unknown gene.
- D-Alanyl-D-alanine + ATP + UDP-N-acetylmuramoyl-L-alanyl-D-gamma-glutamyl-meso-2,6-diaminopimelate => ADP + H+ + phosphate + UDP-N-acetylmuramoyl-L-alanyl-D-glutamyl-meso-2,6-diaminopimeloyl-D-alanyl-D-alanine in the cytosol. UDP-N-acetylmuramoyl-L-alanyl-D-glutamyl-meso-2,6-diaminopimeloyl-D-alanyl-D-alanine synthetase (EC 6.3.2.10), encoded by g.29873.CDS.79.
- Farnesyl diphosphate + 8 Isopentenyl diphosphate => 8 Diphosphate + Undecaprenyl diphosphate in the cytosol. Undecaprenyl diphosphate synthase (EC 2.5.1, 2.5.1.31, 2.5.1.), encoded by unknown gene.
- 2-Octaprenyl-6-methoxy-1,4-benzoquinone + S-Adenosyl-L-methionine => 2-Octaprenyl-3-methyl-6-methoxy-1,4-benzoquinone + S-Adenosyl-L-homocysteine + H+ in the cytosol. URFGTT (EC 2.1.1.163, 2.1.1.201), encoded by g.29873.CDS.292.

Subsystem: Cell wall biosynthesis